One subsystem of AGORA2 Streptococcus pneumoniae GA43265, a genome-scale metabolic model of Streptococcus pneumoniae GA43265, version 2.01: 158 reactions and 108 genes.

reaction | equation | compartment | EC | gene rule | PMID
Demand for ATP, Cytosolic | ATP + Water => ADP + proton + hydrogenphosphate | cytosol | - | - | -
DNA replication | => DNA replication | cytosol | - | SPAR77_RS09065 and SPAR77_RS11150 and SPAR77_RS07380 and SPAR77_RS08580 and SPAR77_RS08440 and SPAR77_RS08930 and SPAR77_RS08370 and SPAR77_RS07120 and unknown genes and SPAR77_RS10335 and SPAR77_RS09140 and SPAR77_RS07305 and SPAR77_RS14105 and SPAR77_RS14110 and SPAR77_RS07315 and SPAR77_RS12005 and SPAR77_RS07515 and SPAR77_RS06875 and unknown gene and SPAR77_RS12000 and SPAR77_RS11285 and SPAR77_RS08560 | -
Protein biosynthesis | => Protein biosynthesis | cytosol | - | SPAR77_RS06065 and SPAR77_RS04435 and SPAR77_RS13960 and SPAR77_RS13225 and SPAR77_RS06645 and SPAR77_RS07845 and SPAR77_RS13370 and SPAR77_RS06030 and SPAR77_RS09730 and (SPAR77_RS12835 or SPAR77_RS13550) and SPAR77_RS07850 and SPAR77_RS07235 and SPAR77_RS04425 and SPAR77_RS14030 and SPAR77_RS04575 and SPAR77_RS07010 and SPAR77_RS09595 and SPAR77_RS03805 and SPAR77_RS13265 and SPAR77_RS04650 and SPAR77_RS04460 and SPAR77_RS04410 and SPAR77_RS05490 and SPAR77_RS05485 and SPAR77_RS11280 and SPAR77_RS10340 and SPAR77_RS04645 and SPAR77_RS09455 and SPAR77_RS04385 and SPAR77_RS06925 and SPAR77_RS13445 and SPAR77_RS06075 and SPAR77_RS06115 and SPAR77_RS10345 and SPAR77_RS04400 and SPAR77_RS10015 and SPAR77_RS06300 and SPAR77_RS04455 and SPAR77_RS04370 and SPAR77_RS04345 and SPAR77_RS04335 and SPAR77_RS08520 and SPAR77_RS13485 and SPAR77_RS13900 and SPAR77_RS04380 and SPAR77_RS09460 and SPAR77_RS04465 and SPAR77_RS05505 and SPAR77_RS04395 and SPAR77_RS04770 and SPAR77_RS05480 and SPAR77_RS12680 and SPAR77_RS04365 and SPAR77_RS04475 and SPAR77_RS04340 and SPAR77_RS04430 and unknown gene and SPAR77_RS10010 and SPAR77_RS05375 and SPAR77_RS04415 and SPAR77_RS10720 and SPAR77_RS10890 and SPAR77_RS04355 and SPAR77_RS04775 and SPAR77_RS13545 and SPAR77_RS09285 and SPAR77_RS09315 and SPAR77_RS04360 and SPAR77_RS14155 and SPAR77_RS04350 and SPAR77_RS04390 and SPAR77_RS10330 and SPAR77_RS04405 and SPAR77_RS10745 and SPAR77_RS04420 and SPAR77_RS04375 and SPAR77_RS08530 | -
RNA transcription | => RNA transcription | cytosol | - | SPAR77_RS04470 and SPAR77_RS05955 and unknown gene and SPAR77_RS08375 and SPAR77_RS12520 and SPAR77_RS12985 and SPAR77_RS12515 and SPAR77_RS08965 and SPAR77_RS09070 and unknown gene and SPAR77_RS10425 and SPAR77_RS06945 and SPAR77_RS08970 | -
Boundary reactions, cytosol, leaves the system: 5-deoxyribose; 5-Methylthio-D-ribose; Hydroquinone; Sodium; L-homocysteine; Ubiquinol-8; teichuronic acid (GlcA + GalNac, 45 repeating unit).
Boundary reactions, cytosol, both ways: 4,5-dihydroxy-2,3-pentanedione; Produced biomass; Peptidoglycan polymer (n-1 subunits).
Boundary reactions, extracellular space, both ways: meso-2,6-Diaminoheptanedioate; 4-Aminobenzoate; 4-Amino-5-hydroxymethyl-2-methylpyrimidine; 7-Aminoclonazepam; Tyr-194 of apo-glycogenin protein (primer for glycogen synthesis); Acetate; Acetaldehyde; N-acetyl-D-glucosamine; N-acetylneuraminate; Adenine; Adenosylcobalamin; L-alanine; L-alanyl-L-aspartate; L-alanyl-L-glutamine; L-alanyl-L-glutamate; L-alanylglycine; L-alanyl-L-histidine; L-alanyl-L-leucine; L-alanyl-L-threonine; 7-Amino Nitrozepam; L-arabinose; Arbutin; L-arginine; L-asparagine; L-aspartate; Biotin; calcium(2+); Cadmium; cellobiose; L-cysteinylglycine; Chloramphenicol; Chloride; Carbon dioxide; Co2+; Cu2+; L-cysteine; Clonazepam; Gemcitabine; 2,2-Difluorodeoxyuridine; Ethanol; formaldehyde; Fe2+; Fe3+; Folate; Formate; D-Fructose; D-Galactose; galactitol; D-Glucosamine; glycolaldehyde; D-glucose; D-glucuronate; L-glutamine; L-glutamate; Glycine; Glycyl-L-asparagine; Glycyl-L-aspartate; glycine betaine; Glycerol; Gly-Cys; Glycyl-L-glutamine; Glycyl-L-glutamate; glycogen, structure 2 (glycogenin-1,6-{7[1,4-Glc], 4[1,4-Glc]}); glycogen, structure 4 (glycogenin-1,6-{2[1,4-Glc], [1,4-Glc]}); glycogen, structure 5 (glycogenin-2[1,4-Glc]); Glycylleucine; Glycyl-L-methionine; Glycylphenylalanine; Glycylproline; Glycyl-L-tyrosine; proton; Water; Hydrogen sulfide; hyaluronan; hyaluronan degradation product 1; hyaluronan biosynthesis, precursor 1; Hg2+; L-histidine; L-isoleucine; Chicory inulin; potassium; Kestose (2 fru, 1 glc inulin-type fructo-oligosaccharide); Kestopentaose (4 fru, 1 glc inulin-type fructo-oligosaccharide); Kestotetraose (3 fru, 1 glc inulin-type fructo-oligosaccharide); L-lactate; Lactulose; Lactose; L-leucine; L-lysine; Maltose; Maltohexaose; maltotriose; D-Mannose; mannotriose (beta-1,4); D-Methionine; L-methionine; L-methionyl-L-alanine; L-methionine-R-sulfoxide; L-Methionine Sulfoxide; magnesium; Mn2+; D-Mannitol; Menaquinone 7; Sodium; Nicotinate; Nicotinamide; Nitrosochloramphenicol; Ammonium; NMN; Nitrate; Nitrazepam, Benzalin, Neozepam; O2; Ornithine; Lead; L-phenylalanine; Protoheme; hydrogenphosphate; (R)-Pantothenate; L-proline; Putrescine; Pyridoxine; Ubiquinone-8; Raffinose; Riboflavin; Salicin; D-glucitol; sulfate; Spermidine; Stachyose; Succinate; Sucrose; Thiamin; L-threonine; trimethylamine; Trimethylamine N-oxide; Trehalose; L-tryptophan; L-tyrosine; uracil; Urea; L-valine; Xanthine; aldehydo-D-xylose; Zinc.

Genes: SPAR77_RS09065, SPAR77_RS11150, SPAR77_RS07380, SPAR77_RS08580, SPAR77_RS08440, SPAR77_RS08930, SPAR77_RS08370, SPAR77_RS07120, SPAR77_RS10335, SPAR77_RS09140, SPAR77_RS07305, SPAR77_RS14105, SPAR77_RS14110, SPAR77_RS07315, SPAR77_RS12005, SPAR77_RS07515, SPAR77_RS06875, SPAR77_RS12000, SPAR77_RS11285, SPAR77_RS08560, SPAR77_RS06065, SPAR77_RS04435, SPAR77_RS13960, SPAR77_RS13225, SPAR77_RS06645, SPAR77_RS07845, SPAR77_RS13370, SPAR77_RS06030, SPAR77_RS09730, SPAR77_RS12835, SPAR77_RS13550, SPAR77_RS07850, SPAR77_RS07235, SPAR77_RS04425, SPAR77_RS14030, SPAR77_RS04575, SPAR77_RS07010, SPAR77_RS09595, SPAR77_RS03805, SPAR77_RS13265, SPAR77_RS04650, SPAR77_RS04460, SPAR77_RS04410, SPAR77_RS05490, SPAR77_RS05485, SPAR77_RS11280, SPAR77_RS10340, SPAR77_RS04645, SPAR77_RS09455, SPAR77_RS04385, SPAR77_RS06925, SPAR77_RS13445, SPAR77_RS06075, SPAR77_RS06115, SPAR77_RS10345, SPAR77_RS04400, SPAR77_RS10015, SPAR77_RS06300, SPAR77_RS04455, SPAR77_RS04370, SPAR77_RS04345, SPAR77_RS04335, SPAR77_RS08520, SPAR77_RS13485, SPAR77_RS13900, SPAR77_RS04380, SPAR77_RS09460, SPAR77_RS04465, SPAR77_RS05505, SPAR77_RS04395, SPAR77_RS04770, SPAR77_RS05480, SPAR77_RS12680, SPAR77_RS04365, SPAR77_RS04475, SPAR77_RS04340, SPAR77_RS04430, SPAR77_RS10010, SPAR77_RS05375, SPAR77_RS04415, SPAR77_RS10720, SPAR77_RS10890, SPAR77_RS04355, SPAR77_RS04775, SPAR77_RS13545, SPAR77_RS09285, SPAR77_RS09315, SPAR77_RS04360, SPAR77_RS14155, SPAR77_RS04350, SPAR77_RS04390, SPAR77_RS10330, SPAR77_RS04405, SPAR77_RS10745, SPAR77_RS04420, SPAR77_RS04375, SPAR77_RS08530, SPAR77_RS04470, SPAR77_RS05955, SPAR77_RS08375, SPAR77_RS12520, SPAR77_RS12985, SPAR77_RS12515, SPAR77_RS08965, SPAR77_RS09070, SPAR77_RS10425, SPAR77_RS06945, SPAR77_RS08970

Subsystem: Exchange/demand reaction